Vitamin B6 metabolism in Vibrio fluvialis
Subsystem of 676.375 (emmamglass/ProbioticsAndWomensHealth), a genome-scale metabolic model of Vibrio fluvialis. It holds 12 reactions and 12 genes.
The model file names no subsystems; reactions are grouped by the subsystem or pathway that their identifiers have in BiGG, VMH, KEGG or MetaCyc, so a group may be only a fragment of its pathway.
The model names genes by KEGG entries, such as vfl:AL536_17670. These are probably homologs, not this organism's own genes.

reaction | equation | compartment | EC | gene rule | PMID
rxn03446_c: O-Phospho-4-hydroxy-L-threonine phospho-lyase (adding water) | 4-(Phosphonooxy)-threonine + H2O -> 4-Hydroxy-L-threonine + Phosphate | cytosol | 4.2.3.1 | vfl:AL536_17670 or cft:CFF04554_1068 | -
rxn38275_c: PYRIDOXINE-4-DEHYDROGENASE-RXN | Pyridoxol + NADP <-> Pyridoxal + NADPH + H+ | cytosol | 1.1.1.65 | rru:Rru_A1059 or afw:Anae109_1564 | -
rxn31960_c: 1.4.3.5 (Plastidal) | Pyridoxamine phosphate + H2O + O2 -> NH3 + Pyridoxal phosphate + H2O2 | cytosol | 1.4.3.5 | vfl:AL536_07645 | -
rxn01252_c: Pyridoxine:oxygen oxidoreductase (deaminating) | O2 + Pyridoxol -> H2O2 + Pyridoxal | cytosol | 1.1.3.12, 1.4.3.5 | vfl:AL536_07645 | -
rxn01251_c: Pyridoxamine:oxygen oxidoreductase (deaminating) | PM + H2O + O2 -> NH3 + H2O2 + Pyridoxal | cytosol | 1.4.3.5 | vfl:AL536_07645 | -
rxn03951_c: NAD-dependent threonine 4-phosphate dehydrogenase | NAD + 4-(Phosphonooxy)-threonine <-> 2-Amino-3-oxo-4-phosphonooxybutyrate + NADH + H+ | cytosol | 1.1.1.262 | vfl:AL536_18585 or rhj:HZY79_12550 | -
rxn05116_c: rxn05116 | H+ + 2-Amino-3-oxo-4-phosphonooxybutyrate -> CO2 + 3-Amino-2-oxopropyl phosphate | cytosol | - | vfl:AL536_18585 or rhj:HZY79_12550 | -
rxn04070_c: pyridoxine 5'-phosphate synthase | 3-Amino-2-oxopropyl phosphate + 1-deoxy-D-xylulose5-phosphate -> Pyridoxine phosphate + 2 H2O + Phosphate + H+ | cytosol | 2.6.99.2 | ctt:CtCNB1_0984 or vfl:AL536_08005 | -
rxn38693_c: 1.4.3.5 (Plastidal) | O2 + Pyridoxine phosphate -> Pyridoxal phosphate + H2O2 | cytosol | 1.4.3.5 | vfl:AL536_07645 | -
rxn01331_c: D-erythrose 4-phosphate:NAD+ oxidoreductase | H2O + NAD + D-Erythrose4-phosphate <-> 4-Phosphoerythronate + NADH + 2 H+ | cytosol | 1.2.1.72 | vfl:AL536_18385 | -
rxn02939_c: 4-phospho-D-erythronate:NAD+ 2-oxidoreductase | 4-Phosphoerythronate + NAD <-> 2-Oxo-3-hydroxy-4-phosphobutanoate + NADH + H+ | cytosol | 1.1.1.290 | vfl:AL536_09935 | -
rxn03445_c: O-Phospho-4-hydroxy-L-threonine:2-oxoglutarate aminotransferase | 4-(Phosphonooxy)-threonine + 2-Oxoglutarate <-> L-Glutamate + 2-Oxo-3-hydroxy-4-phosphobutanoate | cytosol | 2.6.1.52 | vfl:AL536_14975 | -

Genes: ctt:CtCNB1_0984, vfl:AL536_08005, vfl:AL536_09935, vfl:AL536_17670, cft:CFF04554_1068, rru:Rru_A1059, afw:Anae109_1564, vfl:AL536_07645, vfl:AL536_18585, rhj:HZY79_12550, vfl:AL536_18385, vfl:AL536_14975